Reactions with no subsystem in Candidatus Stoquefichus sp. SB1 (part 1 of 2)
Subsystem of 1658109.0 (lanl/friendlyNets), a genome-scale metabolic model of Candidatus Stoquefichus sp. SB1. It holds 249 reactions and 242 genes.

reaction | equation | compartment | EC | gene rule | PMID
rxn05250_c0: FACOAL160(ISO) | fa6 + ATP + CoA -> AMP + fa6coa + PPi | cytosol | 6.2.1.3 | WP_050636997.1 | -
rxn10297_c0: isohexadecanoyl-lipoteichoic acid synthesis (n=24), linked, unsubstituted | 24 CDPglycerol + Diglucosyl-1,2 diisohexadecanoylglycerol <-> Isohexadecanoyllipoteichoic acid (n=24), linked, unsubstituted + 24 CMP + 24 H+ | cytosol | 2.7.8.12 | WP_050636353.1 or WP_198527244.1 | -
rxn10315_c0: isohexadecanoyl-lipoteichoic acid synthesis (n=24), linked, N-acetylglucosamine substituted | 24 UDP-N-acetylglucosamine + Isohexadecanoyllipoteichoic acid (n=24), linked, unsubstituted <-> Isohexadecanoyllipoteichoic acid (n=24), linked, N-acetyl-D-glucosamine + 24 UDP | cytosol | 2.7.8.- | WP_050637037.1 | -
rxn13783_c0: DNA replication | -> DNA replication | cytosol | - | (WP_050635378.1 and WP_050636965.1 and (WP_050636172.1 or WP_050637661.1 or WP_050635703.1) and (WP_050636289.1 or WP_050636635.1) and WP_050636295.1 and WP_050636422.1 and WP_050636974.1 and WP_028044678.1 and WP_050635804.1 and WP_050635388.1 and WP_050636975.1 and WP_050636421.1 and WP_050636966.1 and WP_050635366.1 and WP_050637006.1 and WP_050637002.1) or WP_050638252.1 or WP_050635723.1 or WP_050636124.1 | -
bio1: biomass | 0.00719528 Siroheme + 0.0251172 Phosphatidylglycerol dioctadecanoyl + 0.00719528 Sulfate + 0.00309563 Stearoyllipoteichoic acid (n=24), linked, glucose substituted + 0.00719528 Heme + 0.0251172 Stearoylcardiolipin (B. subtilis) + 0.00309563 tcam + 0.00719528 Zn2+ + 0.00309563 Stearoyllipoteichoic acid (n=24), linked, D-alanine substituted + 0.00719528 2-Demethylmenaquinone 8 + 0.0116907 dGTP + 0.00719528 S-Adenosyl-L-methionine + 0.409331 Glycine + 0.176189 L-Phenylalanine + RNA transcription + Protein biosynthesis + 0.161028 L-Proline + 0.00719528 Calomide + 0.00719528 Mn2+ + 0.00719528 Tetrahydrofolate + 0.00719528 FAD + 0.0544956 L-Tryptophan + 0.0151845 TTP + 0.0424026 GTP + 0.00309563 glycerol teichoic acid (n=45), linked, unsubstituted + 0.11104 L-Tyrosine + 0.186842 L-Threonine + 0.00309563 Stearoyllipoteichoic acid (n=24), linked, unsubstituted + 0.267561 L-Alanine + 0.0261242 CTP + 0.261005 L-Glutamine + 0.0251172 phosphatidylethanolamine dioctadecanoyl + 41.2914 ATP + 0.00719528 NADP + 0.056954 L-Cysteine + 0.00719528 Fe2+ + 0.00719528 BIOT + 0.193398 L-Arginine + 0.00719528 Putrescine + 0.34746 L-Leucine + 0.00719528 UDP-N-acetylglucosamine + 0.00719528 CoA + 0.00719528 ACP + 0.00719528 Spermidine + 0.00309563 Stearoyllipoteichoic acid (n=24), linked, N-acetyl-D-glucosamine + 0.148326 L-Aspartate + 0.00719528 TPP + 0.00309563 glycerol teichoic acid (n=45), linked, D-ala substituted + 0.00719528 Mg + 0.00309563 Bactoprenyl diphosphate + 0.00719528 NAD + DNA replication + 0.261005 L-Glutamate + 0.00309563 Peptidoglycan polymer (n subunits) + 0.0151845 dATP + 0.00719528 FMN + 0.00719528 Ca2+ + 0.00719528 K+ + 0.216753 L-Serine + 0.00719528 GSH + 0.00719528 Menaquinone 8 + 0.307716 L-Valine + 0.148326 L-Asparagine + 41.257 H+ + 0.0819482 L-Histidine + 0.113498 L-Methionine + 0.00719528 Cl- + 0.0116907 dCTP + 0.00719528 Riboflavin + 0.270429 L-Isoleucine + 0.0282247 UTP + 0.00719528 5-Methyltetrahydrofolate + 0.00719528 fe3 + 0.323695 L-Lysine + 0.00719528 10-Formyltetrahydrofolate + 0.00309563 glycerol teichoic acid (n=45), linked, glucose substituted + 0.00719528 Ubiquinone-8 + 0.00719528 Co2+ + 0.00719528 Cu2+ + 0.00719528 Pyridoxal phosphate -> 0.00719528 Cobinamide + 0.00719528 Dimethylbenzimidazole + Biomass + 41.2498 Phosphate + 0.00719528 apo-ACP + 41.257 ADP + 0.0123825 Peptidoglycan polymer (n-1 subunits) + 45.354 H2O + 0.184897 PPi | cytosol | - | - | -
rxn10195_c0: Teichoic acid (glucose substituted) export | Prenol-45n teichoic acid-glucose substituted + Peptidoglycan polymer (n-1 subunits) <-> glycerol teichoic acid (n=45), linked, glucose substituted + H+ + Undecaprenylphosphate | cytosol | 3.6.3.40 | (WP_050636344.1 or WP_050635858.1) and WP_050636343.1 | -
rxn10194_c0: Teichoic acid (unsubstituted) export | Prenol-45n teichoic acid + Peptidoglycan polymer (n-1 subunits) <-> glycerol teichoic acid (n=45), linked, unsubstituted + H+ + Undecaprenylphosphate | cytosol | 3.6.3.40 | (WP_050636344.1 or WP_050635858.1) and WP_050636343.1 | -
rxn10196_c0: Teichoic acid (D-alanine substituted) export | Prenol-45n teichoic acid-alanine substituted + Peptidoglycan polymer (n-1 subunits) <-> glycerol teichoic acid (n=45), linked, D-ala substituted + H+ + Undecaprenylphosphate | cytosol | 3.6.3.40 | (WP_050636344.1 or WP_050635858.1) and WP_050636343.1 | -
rxn10199_c0: Peptidoglycan subunit synthesis | Undecaprenyl-diphospho-N-acetylmuramoyl--N-acetylglucosamine-L-ala-D-glu-meso-2-6-diaminopimeloyl-D-ala-D-ala + Peptidoglycan polymer (n-1 subunits) <-> Bactoprenyl diphosphate + Peptidoglycan polymer (n subunits) | cytosol | - | WP_232780354.1 or WP_050638607.1 | -
rxn12637_c0: aminopeptidase | gly-asp-L + H2O <-> Glycine + L-Aspartate | cytosol | 3.4.13.18 | WP_050635907.1 or WP_050635513.1 or WP_050637799.1 or WP_050636934.1 | -
rxn12846_c0: Gly-Phe aminopeptidase | Gly-Phe + H2O <-> L-Phenylalanine + Glycine | cytosol | 3.4.11.2 | WP_050635907.1 or WP_050635513.1 or WP_050637799.1 or WP_050636934.1 | -
rxn12641_c0: aminopeptidase | H2O + L-alanylglycine <-> L-Alanine + Glycine | cytosol | 3.4.13.18 | WP_050635907.1 or WP_050635513.1 or WP_050637799.1 or WP_050636934.1 | -
rxn12847_c0: Gly-Try aminopeptidase | Gly-Tyr + H2O <-> L-Tyrosine + Glycine | cytosol | 3.4.11.2 | WP_050635907.1 or WP_050635513.1 or WP_050637799.1 or WP_050636934.1 | -
rxn12646_c0: aminopeptidase | Gly-Gln + H2O <-> Glycine + L-Glutamine | cytosol | 3.4.13.18 | WP_050635907.1 or WP_050635513.1 or WP_050637799.1 or WP_050636934.1 | -
rxn12844_c0: Gly-Cys aminopeptidase | Gly-Cys + H2O <-> Glycine + L-Cysteine | cytosol | 3.4.11.2 | WP_050635907.1 or WP_050635513.1 or WP_050637799.1 or WP_050636934.1 | -
rxn12634_c0: methionyl aminopeptidase | gly-glu-L + H2O <-> L-Glutamate + Glycine | cytosol | - | WP_050635907.1 or WP_050635513.1 or WP_050637799.1 or WP_050636934.1 | -
rxn01210_c0: 10-Formyltetrahydrofolate:L-glutamate ligase (ADP-forming) | 10-Formyltetrahydrofolate + ATP + L-Glutamate -> 10-Formyl-THF-L-glutamate + ADP + Phosphate + H+ | cytosol | 6.3.2.12, 6.3.2.17 | (WP_050637531.1 or WP_050635781.1) and (WP_050637531.1 or WP_050635781.1) | -
rxn12640_c0: methionyl aminopeptidase | H2O + ala-L-glu-L <-> L-Glutamate + L-Alanine | cytosol | - | WP_050635907.1 or WP_050635513.1 or WP_050637799.1 or WP_050636934.1 | -
rxn12644_c0: methionyl aminopeptidase | H2O + ala-L-Thr-L <-> L-Threonine + L-Alanine | cytosol | - | WP_050635907.1 or WP_050635513.1 or WP_050637799.1 or WP_050636934.1 | -
rxn12639_c0: aminopeptidase | Ala-Gln + H2O <-> L-Alanine + L-Glutamine | cytosol | 3.4.13.18 | WP_050635907.1 or WP_050635513.1 or WP_050637799.1 or WP_050636934.1 | -
rxn12633_c0: aminopeptidase | H2O + ala-L-asp-L <-> L-Alanine + L-Aspartate | cytosol | 3.4.13.18 | WP_050635907.1 or WP_050635513.1 or WP_050637799.1 or WP_050636934.1 | -
rxn12642_c0: aminopeptidase | Ala-His + H2O <-> L-Alanine + L-Histidine | cytosol | 3.4.13.18 | WP_050635907.1 or WP_050635513.1 or WP_050637799.1 or WP_050636934.1 | -
rxn12636_c0: methionyl aminopeptidase | met-L-ala-L + H2O + H+ <-> L-Alanine + L-Methionine | cytosol | - | WP_050635907.1 or WP_050635513.1 or WP_050637799.1 or WP_050636934.1 | -
rxn07439_c0: L-methionine:thioredoxin-disulfide S-oxidoreductase [L-methionine (R)-S-oxide-forming] | H2O + L-Methionine + trdox <-> L-Methionine (R)-S-oxide + trdrd | cytosol | 1.8.4.14 | WP_050635871.1 | -
rxn05733_c0: O3-acetyl-L-serine:thiosulfate 2-amino-2-carboxyethyltransferase (reducing, L-cysteine-forming) | H2S2O3 + O-Acetyl-L-serine + trdrd -> Acetate + Sulfite + H+ + L-Cysteine + trdox | cytosol | 2.5.1.47, 2.5.1.49 | WP_050637995.1 or WP_050638334.1 | -
rxn09296_c0: hydrogen peroxide reductase (thioredoxin) | H2O2 + trdrd -> 2 H2O + trdox | cytosol | 1.11.1.- | WP_050637121.1 | -
rxn12635_c0: aminopeptidase | H2O + Gly-Met <-> Glycine + L-Methionine | cytosol | 3.4.13.18 | WP_050635907.1 or WP_050635513.1 or WP_050637799.1 or WP_050636934.1 | -
rxn12845_c0: Gly-Leu aminopeptidase | Gly-Leu + H2O <-> Glycine + L-Leucine | cytosol | 3.4.11.2 | WP_050635907.1 or WP_050635513.1 or WP_050637799.1 or WP_050636934.1 | -
rxn12645_c0: methionyl aminopeptidase | H2O + gly-asn-L <-> Glycine + L-Asparagine | cytosol | - | WP_050635907.1 or WP_050635513.1 or WP_050637799.1 or WP_050636934.1 | -
rxn08807_c0: Lysophospholipase L1 (2-acylglycerophosphoethanolamine, n-C16:1) (periplasm) | 1-Acyl-sn-glycero-3-phosphoethanolamine hexadec-9-enoyl + H2O <-> Glycerophosphoethanolamine + hexadecenoate + H+ | cytosol | 3.1.1.5 | WP_050638250.1 or WP_050638492.1 or WP_050637374.1 | -
rxn08838_c0: Lysophospholipase L2 (2-acylglycerophosphoethanolamine, n-C12:0) | 2-Acyl-sn-glycero-3-phosphoethanolamine dodecanoyl + H2O <-> H+ + Glycerophosphoethanolamine + ddca | cytosol | 3.1.1.5 | WP_050638250.1 or WP_050638492.1 or WP_050637374.1 | -
rxn08809_c0: Lysophospholipase L1 (2-acylglycerophosphoethanolamine, n-C18:1) (periplasm) | L-2-Lysophosphatidylethanolamine + H2O <-> H+ + Glycerophosphoethanolamine + octadecenoate | cytosol | 3.1.1.5 | WP_050638250.1 or WP_050638492.1 or WP_050637374.1 | -
rxn08841_c0: Lysophospholipase L2 (2-acylglycerophosphoethanolamine, n-C16:0) | 2-Acyl-sn-glycero-3-phosphoethanolamine (n-C16:0) + H2O <-> Palmitate + H+ + Glycerophosphoethanolamine | cytosol | 3.1.1.5 | WP_050638250.1 or WP_050638492.1 or WP_050637374.1 | -
rxn08799_c0: Lysophospholipase L1 (2-acylglycerophosphotidate, n-C16:0) (periplasm) | 1-hexadecanoyl-sn-glycerol 3-phosphate + H2O <-> 2 H+ + Glycerol-3-phosphate + Palmitate | cytosol | 3.1.1.5 | WP_050638250.1 or WP_050638492.1 or WP_050637374.1 | -
rxn10262_c0: isopentadecanoyl-CDPdiacylglycerol:sn-glycerol-3-phosphate 3-phosphatidyltransferase | Glycerol-3-phosphate + CDP-1,2-diisopentadecanoylglycerol <-> Diisopentadecanoylphosphatidylglycerophosphate + CMP | cytosol | 2.7.8.5 | WP_050636710.1 | -
rxn08817_c0: Lysophospholipase L2 (2-acylglycerophosphotidate, n-C12:0) | 2-dodecanoyl-sn-glycerol 3-phosphate + H2O <-> ddca + 2 H+ + Glycerol-3-phosphate | cytosol | 3.1.1.5 | WP_050638250.1 or WP_050638492.1 or WP_050637374.1 | -
rxn08796_c0: Lysophospholipase L1 (2-acylglycerophosphotidate, n-C12:0) (periplasm) | 1-dodecanoyl-sn-glycerol 3-phosphate + H2O <-> H+ + Glycerol-3-phosphate + ddca | cytosol | 3.1.1.5 | WP_050638250.1 or WP_050638492.1 or WP_050637374.1 | -
rxn08823_c0: Lysophospholipase L2 (2-acylglycerophosphotidate, n-C18:1) | 2-octadec-11-enoyl-sn-glycerol 3-phosphate + H2O <-> octadecenoate + 2 H+ + Glycerol-3-phosphate | cytosol | 3.1.1.5 | WP_050638250.1 or WP_050638492.1 or WP_050637374.1 | -
rxn08802_c0: Lysophospholipase L1 (2-acylglycerophosphotidate, n-C18:1) (periplasm) | 1-octadec-11-enoyl-sn-glycerol 3-phosphate + H2O <-> 2 H+ + Glycerol-3-phosphate + octadecenoate | cytosol | 3.1.1.5 | WP_050638250.1 or WP_050638492.1 or WP_050637374.1 | -
rxn10263_c0: anteisopentadecanoyl-CDPdiacylglycerol:sn-glycerol-3-phosphate 3-phosphatidyltransferase | Glycerol-3-phosphate + CDP-1,2-dianteisopentadecanoylglycerol <-> Dianteisopentadecanoylphosphatidylglycerophosphate + CMP | cytosol | 2.7.8.5 | WP_050636710.1 | -
rxn09111_c0: Phosphatidylglycerol synthase (n-C16:0) | CDP-1,2-dihexadecanoylglycerol + Glycerol-3-phosphate <-> Phosphatidylglycerophosphate dihexadecanoyl + CMP | cytosol | 2.7.8.5 | WP_050636710.1 | -
rxn09114_c0: Phosphatidylglycerol synthase (n-C18:1) | CDP-1,2-dioctadec-11-enoylglycerol + Glycerol-3-phosphate <-> Phosphatidylglycerophosphate dioctadec-11-enoyl + CMP | cytosol | 2.7.8.5 | WP_050636710.1 | -
rxn08822_c0: Lysophospholipase L2 (2-acylglycerophosphotidate, n-C18:0) | 2-octadecanoyl-sn-glycerol 3-phosphate + H2O <-> ocdca + 2 H+ + Glycerol-3-phosphate | cytosol | 3.1.1.5 | WP_050638250.1 or WP_050638492.1 or WP_050637374.1 | -
rxn08801_c0: Lysophospholipase L1 (2-acylglycerophosphotidate, n-C18:0) (periplasm) | 1-octadecanoyl-sn-glycerol 3-phosphate + H2O <-> H+ + Glycerol-3-phosphate + ocdca | cytosol | 3.1.1.5 | WP_050638250.1 or WP_050638492.1 or WP_050637374.1 | -
rxn10264_c0: isohexadecanoyl-CDPdiacylglycerol:sn-glycerol-3-phosphate 3-phosphatidyltransferase | Glycerol-3-phosphate + CDP-1,2-diisohexadecanoylglycerol <-> Diisohexadecanoylphosphatidylglycerophosphate + CMP | cytosol | 2.7.8.5 | WP_050636710.1 | -
rxn08821_c0: Lysophospholipase L2 (2-acylglycerophosphotidate, n-C16:1) | 2-hexadec-9-enoyl-sn-glycerol 3-phosphate + H2O <-> 2 H+ + Glycerol-3-phosphate + hexadecenoate | cytosol | 3.1.1.5 | WP_050638250.1 or WP_050638492.1 or WP_050637374.1 | -
rxn08546_c0: glycerol-3-phosphate acyltransferase (C12:0) | Glycerol-3-phosphate + Dodecanoyl-ACP -> ACP + 1-dodecanoyl-sn-glycerol 3-phosphate | cytosol | 2.3.1.15 | WP_050636320.1 or WP_050636335.1 | -
rxn05459_c0: stearyl-ACP:[acyl-carrier-protein] transferase | Octodecanoyl-ACP + CoA + H+ <-> strcoa + ACP | cytosol | 2.3.1.3 | WP_050637981.1 | -
rxn08017_c0: acyl-[acyl-carrier-protein] synthetase  (n-C16:1) | ATP + ACP + hexadecenoate -> Hexadecenoyl-ACP + PPi + AMP + 2 H+ | cytosol | 6.2.1.20 | WP_050636320.1 or WP_050636335.1 | -
rxn08020_c0: laurate-[acyl-carrier-protein] ligase | ATP + ddca + ACP -> PPi + AMP + H+ + Dodecanoyl-ACP | cytosol | 6.2.1.20 | WP_050636320.1 or WP_050636335.1 | -
rxn08015_c0: acyl-[acyl-carrier-protein] synthetase  (n-C14:1) | ATP + ACP + tetradecenoate -> PPi + AMP + 2 H+ + Tetradecenoyl-ACP | cytosol | 6.2.1.20 | WP_050636320.1 or WP_050636335.1 | -
rxn08548_c0: glycerol-3-phosphate acyltransferase (C14:1) | Tetradecenoyl-ACP + 2 H+ + Glycerol-3-phosphate -> ACP + 1-tetradec-7-enoyl-sn-glycerol 3-phosphate | cytosol | 2.3.1.15 | WP_050636320.1 or WP_050636335.1 | -
rxn08798_c0: Lysophospholipase L1 (2-acylglycerophosphotidate, n-C14:1) (periplasm) | 1-tetradec-7-enoyl-sn-glycerol 3-phosphate + H2O -> tetradecenoate + 2 H+ + Glycerol-3-phosphate | cytosol | 3.1.1.5 | WP_050638250.1 or WP_050638492.1 or WP_050637374.1 | -
rxn09113_c0: Phosphatidylglycerol synthase (n-C18:0) | Glycerol-3-phosphate + CDP-1,2-dioctadecanoylglycerol <-> Phosphatidylglycerophosphate dioctadecanoyl + CMP | cytosol | 2.7.8.5 | WP_050636710.1 | -
rxn09106_c0: phosphatidylglycerol phosphate phosphatase (n-C18:0) | H2O + Phosphatidylglycerophosphate dioctadecanoyl -> Phosphate + H+ + Phosphatidylglycerol dioctadecanoyl | cytosol | 3.1.3.27 | - | -
rxn10336_c0: stearoyl-cardiolipin synthase | 2 Phosphatidylglycerol dioctadecanoyl -> Glycerol + Stearoylcardiolipin (B. subtilis) | cytosol | - | - | -
rxn08820_c0: Lysophospholipase L2 (2-acylglycerophosphotidate, n-C16:0) | 2-hexadecanoyl-sn-glycerol 3-phosphate + H2O <-> 2 H+ + Glycerol-3-phosphate + Palmitate | cytosol | 3.1.1.5 | WP_050638250.1 or WP_050638492.1 or WP_050637374.1 | -
rxn09110_c0: Phosphatidylglycerol synthase (n-C14:1) | Glycerol-3-phosphate + CDP-1,2-ditetradec-7-enoylglycerol <-> Phosphatidylglycerophosphate ditetradec-7-enoyl + CMP | cytosol | 2.7.8.5 | WP_050636710.1 | -
rxn08818_c0: Lysophospholipase L2 (2-acylglycerophosphotidate, n-C14:0) | 2-tetradecanoyl-sn-glycerol 3-phosphate + H2O <-> 2 H+ + Glycerol-3-phosphate + Myristic acid | cytosol | 3.1.1.5 | WP_050638250.1 or WP_050638492.1 or WP_050637374.1 | -
rxn08668_c0: Glycerophosphodiester phosphodiesterase (Glycerophosphoserine) | Glycerophosphoserine + H2O <-> L-Serine + H+ + Glycerol-3-phosphate | cytosol | 3.1.4.46 | WP_050637963.1 or WP_050637588.1 | -
rxn10231_c0: isohexadecanoyl-CDPdiacylglycerol-serine O-phosphatidyltransferase | CDP-1,2-diisohexadecanoylglycerol + L-Serine -> Diisohexadecanoylphosphatidylserine + CMP + 2 H+ | cytosol | 2.7.8.8 | WP_050637291.1 | -
rxn10237_c0: isohexadecanoyl-phosphatidylserine decarboxylase | 2 H+ + Diisohexadecanoylphosphatidylserine -> Diisohexadecanoylphosphatidylethanolamine + CO2 | cytosol | 4.1.1.65 | WP_232780378.1 | -
rxn10228_c0: isotetradecanoyl-CDPdiacylglycerol-serine O-phosphatidyltransferase | CDP-1,2-diisotetradecanoylglycerol + L-Serine -> Diisotetradecanoylphosphatidylserine + CMP + 2 H+ | cytosol | 2.7.8.8 | WP_050637291.1 | -
rxn10234_c0: isotetradecanoyl-phosphatidylserine decarboxylase | 2 H+ + Diisotetradecanoylphosphatidylserine -> Diisotetradecanoylphosphatidylethanolamine + CO2 | cytosol | 4.1.1.65 | WP_232780378.1 | -
rxn09206_c0: Phosphatidylserine syntase (n-C14:0) | CDP-1,2-ditetradecanoylglycerol + L-Serine -> phosphatidylserine ditetradecanoyl + CMP + 2 H+ | cytosol | 2.7.8.8 | WP_050637291.1 | -
rxn09198_c0: Phosphatidylserine decarboxylase (n-C14:0) | 2 H+ + phosphatidylserine ditetradecanoyl -> phosphatidylethanolamine ditetradecanoyl + CO2 | cytosol | 4.1.1.65 | WP_232780378.1 | -
rxn09209_c0: Phosphatidylserine syntase (n-C16:1) | CDP-1,2-dihexadec-9-enoylglycerol + L-Serine -> phosphatidylserine dihexadec-9-enoyl + CMP + 2 H+ | cytosol | 2.7.8.8 | WP_050637291.1 | -
rxn09201_c0: Phosphatidylserine decarboxylase (n-C16:1) | 2 H+ + phosphatidylserine dihexadec-9-enoyl -> phosphatidylethanolamine dihexadec-9enoyl + CO2 | cytosol | 4.1.1.65 | WP_232780378.1 | -
rxn10230_c0: anteisopentadecanoyl-CDPdiacylglycerol-serine O-phosphatidyltransferase | CDP-1,2-dianteisopentadecanoylglycerol + L-Serine -> Dianteisopentadecanoylphosphatidylserine + CMP + 2 H+ | cytosol | 2.7.8.8 | WP_050637291.1 | -
rxn10236_c0: anteisopentadecanoyl-phosphatidylserine decarboxylase | 2 H+ + Dianteisopentadecanoylphosphatidylserine -> Dianteisopentadecanoylphosphatidylethanolamine + CO2 | cytosol | 4.1.1.65 | WP_232780378.1 | -
rxn10227_c0: anteisoheptadecanoyl-CDPdiacylglycerol-serine O-phosphatidyltransferase | CDP-1,2-dianteisoheptadecanoylglycerol + L-Serine -> Dianteisoheptadecanoylphosphatidylserine + CMP + 2 H+ | cytosol | 2.7.8.8 | WP_050637291.1 | -
rxn10233_c0: anteisoheptadecanoyl-phosphatidylserine decarboxylase | 2 H+ + Dianteisoheptadecanoylphosphatidylserine -> Dianteisoheptadecanoylphosphatidylethanolamine + CO2 | cytosol | 4.1.1.65 | WP_232780378.1 | -
rxn09210_c0: Phosphatidylserine syntase (n-C18:0) | L-Serine + CDP-1,2-dioctadecanoylglycerol -> CMP + 2 H+ + phosphatidylserine dioctadecanoyl | cytosol | 2.7.8.8 | WP_050637291.1 | -
rxn09202_c0: Phosphatidylserine decarboxylase (n-C18:0) | phosphatidylserine dioctadecanoyl + 2 H+ -> phosphatidylethanolamine dioctadecanoyl + CO2 | cytosol | 4.1.1.65 | WP_232780378.1 | -
rxn09205_c0: Phosphatidylserine syntase (n-C12:0) | L-Serine + CDP-1,2-didodecanoylglycerol -> CMP + 2 H+ + phosphatidylserine didodecanoyl | cytosol | 2.7.8.8 | WP_050637291.1 | -
rxn09197_c0: Phosphatidylserine decarboxylase (n-C12:0) | phosphatidylserine didodecanoyl + 2 H+ -> phosphatidylethanolamine didodecanoyl + CO2 | cytosol | 4.1.1.65 | WP_232780378.1 | -
rxn10229_c0: isopentadecanoyl-CDPdiacylglycerol-serine O-phosphatidyltransferase | L-Serine + CDP-1,2-diisopentadecanoylglycerol -> CMP + 2 H+ + Diisopentadecanoylphosphatidylserine | cytosol | 2.7.8.8 | WP_050637291.1 | -
rxn10235_c0: isopentadecanoyl-phosphatidylserine decarboxylase | Diisopentadecanoylphosphatidylserine + 2 H+ -> Diisopentadecanoylphosphatidylethanolamine + CO2 | cytosol | 4.1.1.65 | WP_232780378.1 | -
rxn10226_c0: isoheptadecanoyl-CDPdiacylglycerol-serine O-phosphatidyltransferase | CDP-1,2-diisoheptadecanoylglycerol + L-Serine -> Diisoheptadecanoylphosphatidylserine + CMP + 2 H+ | cytosol | 2.7.8.8 | WP_050637291.1 | -
rxn10232_c0: isoheptadecanoyl-phosphatidylserine decarboxylase | 2 H+ + Diisoheptadecanoylphosphatidylserine -> Diisoheptadecanoylphosphatidylethanolamine + CO2 | cytosol | 4.1.1.65 | WP_232780378.1 | -
rxn09211_c0: Phosphatidylserine syntase (n-C18:1) | L-Serine + CDP-1,2-dioctadec-11-enoylglycerol -> phosphatidylserine dioctadec-11-enoyl + CMP + 2 H+ | cytosol | 2.7.8.8 | WP_050637291.1 | -
rxn09203_c0: Phosphatidylserine decarboxylase (n-C18:1) | 2 H+ + phosphatidylserine dioctadec-11-enoyl -> phosphatidylethanolamine dioctadec-11-enoyl + CO2 | cytosol | 4.1.1.65 | WP_232780378.1 | -
rxn09207_c0: Phosphatidylserine syntase (n-C14:1) | L-Serine + CDP-1,2-ditetradec-7-enoylglycerol -> CMP + 2 H+ + phosphatidylserine ditetradec-7-enoyl | cytosol | 2.7.8.8 | WP_050637291.1 | -
rxn09199_c0: Phosphatidylserine decarboxylase (n-C14:1) | phosphatidylserine ditetradec-7-enoyl + 2 H+ -> phosphatidylethanolamine ditetradec-7-enoyl + CO2 | cytosol | 4.1.1.65 | WP_232780378.1 | -
rxn09208_c0: Phosphatidylserine syntase (n-C16:0) | L-Serine + CDP-1,2-dihexadecanoylglycerol -> CMP + 2 H+ + phosphatidylserine dihexadecanoyl | cytosol | 2.7.8.8 | WP_050637291.1 | -
rxn09200_c0: Phosphatidylserine decarboxylase (n-C16:0) | phosphatidylserine dihexadecanoyl + 2 H+ -> phosphatidylethanolamine dihexadecanoyl + CO2 | cytosol | 4.1.1.65 | WP_232780378.1 | -
rxn10260_c0: anteisoheptadecanoyl-CDPdiacylglycerol:sn-glycerol-3-phosphate 3-phosphatidyltransferase | Glycerol-3-phosphate + CDP-1,2-dianteisoheptadecanoylglycerol <-> Dianteisoheptadecanoylphosphatidylglycerophosphate + CMP | cytosol | 2.7.8.5 | WP_050636710.1 | -
rxn09109_c0: Phosphatidylglycerol synthase (n-C14:0) | Glycerol-3-phosphate + CDP-1,2-ditetradecanoylglycerol <-> Phosphatidylglycerophosphate ditetradecanoyl + CMP | cytosol | 2.7.8.5 | WP_050636710.1 | -
rxn10259_c0: isoheptadecanoyl-CDPdiacylglycerol:sn-glycerol-3-phosphate 3-phosphatidyltransferase | Glycerol-3-phosphate + CDP-1,2-diisoheptadecanoylglycerol <-> Diisoheptadecanoylphosphatidylglycerophosphate + CMP | cytosol | 2.7.8.5 | WP_050636710.1 | -
rxn08549_c0: glycerol-3-phosphate acyltransferase (C16:0) | Palmitoyl-ACP + 2 H+ + Glycerol-3-phosphate -> ACP + 1-hexadecanoyl-sn-glycerol 3-phosphate | cytosol | 2.3.1.15 | WP_050636320.1 or WP_050636335.1 | -
rxn08800_c0: Lysophospholipase L1 (2-acylglycerophosphotidate, n-C16:1) (periplasm) | 1-hexadec-9-enoyl-sn-glycerol 3-phosphate + H2O <-> 2 H+ + Glycerol-3-phosphate + hexadecenoate | cytosol | 3.1.1.5 | WP_050638250.1 or WP_050638492.1 or WP_050637374.1 | -
rxn10261_c0: isotetradecanoyl-CDPdiacylglycerol:sn-glycerol-3-phosphate 3-phosphatidyltransferase | Glycerol-3-phosphate + CDP-1,2-diisotetradecanoylglycerol <-> Diisotetradecanoylphosphatidylglycerophosphate + CMP | cytosol | 2.7.8.5 | WP_050636710.1 | -
rxn08797_c0: Lysophospholipase L1 (2-acylglycerophosphotidate, n-C14:0) (periplasm) | H2O + 1-tetradecanoyl-sn-glycerol 3-phosphate <-> H+ + Glycerol-3-phosphate + Myristic acid | cytosol | 3.1.1.5 | WP_050638250.1 or WP_050638492.1 or WP_050637374.1 | -
rxn09108_c0: Phosphatidylglycerol synthase (n-C12:0) | Glycerol-3-phosphate + CDP-1,2-didodecanoylglycerol <-> Phosphatidylglycerophosphate didodecanoyl + CMP | cytosol | 2.7.8.5 | WP_050636710.1 | -
rxn09112_c0: Phosphatidylglycerol synthase (n-C16:1) | Glycerol-3-phosphate + CDP-1,2-dihexadec-9-enoylglycerol <-> Phosphatidylglycerophosphate dihexadec-9-enoyl + CMP | cytosol | 2.7.8.5 | WP_050636710.1 | -
rxn08839_c0: Lysophospholipase L2 (2-acylglycerophosphoethanolamine, n-C14:0) | 2-Acyl-sn-glycero-3-phosphoethanolamine tetradecanoyl + H2O <-> Myristic acid + H+ + Glycerophosphoethanolamine | cytosol | 3.1.1.5 | WP_050638250.1 or WP_050638492.1 or WP_050637374.1 | -
rxn08844_c0: Lysophospholipase L2 (2-acylglycerophosphoethanolamine, n-C18:1) | 2-Acyl-sn-glycero-3-phosphoethanolamine octadec-11-enoyl + H2O <-> H+ + Glycerophosphoethanolamine + octadecenoate | cytosol | 3.1.1.5 | WP_050638250.1 or WP_050638492.1 or WP_050637374.1 | -
rxn08843_c0: Lysophospholipase L2 (2-acylglycerophosphoethanolamine, n-C18:0) | 2-Acyl-sn-glycero-3-phosphoethanolamine (n-C18:0) + H2O <-> H+ + Glycerophosphoethanolamine + ocdca | cytosol | 3.1.1.5 | WP_050638250.1 or WP_050638492.1 or WP_050637374.1 | -
rxn08804_c0: Lysophospholipase L1 (2-acylglycerophosphoethanolamine, n-C14:0) (periplasm) | 1-Acyl-sn-glycero-3-phosphoethanolamine tetradecanoyl + H2O <-> H+ + Glycerophosphoethanolamine + Myristic acid | cytosol | 3.1.1.5 | WP_050638250.1 or WP_050638492.1 or WP_050637374.1 | -
rxn08803_c0: Lysophospholipase L1 (2-acylglycerophosphoethanolamine, n-C12:0) (periplasm) | 1-Acyl-sn-glycero-3-phosphoethanolamine dodecanoyl + H2O <-> H+ + Glycerophosphoethanolamine + ddca | cytosol | 3.1.1.5 | WP_050638250.1 or WP_050638492.1 or WP_050637374.1 | -
rxn08806_c0: Lysophospholipase L1 (2-acylglycerophosphoethanolamine, n-C16:0) (periplasm) | 1-Acyl-sn-glycero-3-phosphoethanolamine hexadecanoyl + H2O <-> H+ + Palmitate + Glycerophosphoethanolamine | cytosol | 3.1.1.5 | WP_050638250.1 or WP_050638492.1 or WP_050637374.1 | -
rxn08813_c0: Lysophospholipase L1 (2-acylglycerophosphoglycerol, n-C16:0) (periplasm) | 1-Acyl-sn-glycero-3-phosphoglycerol hexadecanoyl + H2O <-> H+ + Palmitate + Glycerophosphoglycerol | cytosol | 3.1.1.5 | WP_050638250.1 or WP_050638492.1 or WP_050637374.1 | -
rxn08848_c0: Lysophospholipase L2 (2-acylglycerophosphoglycerol, n-C16:0) | 2-Acyl-sn-glycero-3-phosphoglycerol hexadecanoyl + H2O <-> H+ + Palmitate + Glycerophosphoglycerol | cytosol | 3.1.1.5 | WP_050638250.1 or WP_050638492.1 or WP_050637374.1 | -
rxn08669_c0: Glycerophosphodiester phosphodiesterase (Glycerophosphoglycerol) | Glycerophosphoglycerol + H2O -> Glycerol + H+ + Glycerol-3-phosphate | cytosol | 3.1.4.46 | WP_050637963.1 or WP_050637588.1 | -
rxn08814_c0: Lysophospholipase L1 (2-acylglycerophosphoglycerol, n-C16:1) (periplasm) | 1-Acyl-sn-glycero-3-phosphoglycerol hexadec-9-enoyl + H2O <-> H+ + Glycerophosphoglycerol + hexadecenoate | cytosol | 3.1.1.5 | WP_050638250.1 or WP_050638492.1 or WP_050637374.1 | -
rxn08845_c0: Lysophospholipase L2 (2-acylglycerophosphoglycerol, n-C12:0) | 2-Acyl-sn-glycero-3-phosphoglycerol dodecanoyl + H2O <-> H+ + ddca + Glycerophosphoglycerol | cytosol | 3.1.1.5 | WP_050638250.1 or WP_050638492.1 or WP_050637374.1 | -
rxn08810_c0: Lysophospholipase L1 (2-acylglycerophosphoglycerol, n-C12:0) (periplasm) | 1-Acyl-sn-glycero-3-phosphoglycerol dodecanoyl + H2O <-> H+ + ddca + Glycerophosphoglycerol | cytosol | 3.1.1.5 | WP_050638250.1 or WP_050638492.1 or WP_050637374.1 | -
rxn08815_c0: Lysophospholipase L1 (2-acylglycerophosphoglycerol, n-C18:0) (periplasm) | 1-Acyl-sn-glycero-3-phosphoglycerol octadecanoyl + H2O <-> H+ + ocdca + Glycerophosphoglycerol | cytosol | 3.1.1.5 | WP_050638250.1 or WP_050638492.1 or WP_050637374.1 | -
rxn08850_c0: Lysophospholipase L2 (2-acylglycerophosphoglycerol, n-C18:0) | 2-Acyl-sn-glycero-3-phosphoglycerol octadecanoyl + H2O <-> H+ + ocdca + Glycerophosphoglycerol | cytosol | 3.1.1.5 | WP_050638250.1 or WP_050638492.1 or WP_050637374.1 | -
rxn08812_c0: Lysophospholipase L1 (2-acylglycerophosphoglycerol, n-C14:1) (periplasm) | 1-Acyl-sn-glycero-3-phosphoglycerol tetradec-7-enoyl + H2O <-> H+ + Glycerophosphoglycerol + tetradecenoate | cytosol | 3.1.1.5 | WP_050638250.1 or WP_050638492.1 or WP_050637374.1 | -
rxn08846_c0: Lysophospholipase L2 (2-acylglycerophosphoglycerol, n-C14:0) | 2-Acyl-sn-glycero-3-phosphoglycerol tetradecanoyl + H2O <-> H+ + Glycerophosphoglycerol + Myristic acid | cytosol | 3.1.1.5 | WP_050638250.1 or WP_050638492.1 or WP_050637374.1 | -
rxn08851_c0: Lysophospholipase L2 (2-acylglycerophosphoglycerol, n-C18:1) | 2-Acyl-sn-glycero-3-phosphoglycerol octadec-11-enoyl + H2O <-> H+ + Glycerophosphoglycerol + octadecenoate | cytosol | 3.1.1.5 | WP_050638250.1 or WP_050638492.1 or WP_050637374.1 | -
rxn08811_c0: Lysophospholipase L1 (2-acylglycerophosphoglycerol, n-C14:0) (periplasm) | 1-Acyl-sn-glycero-3-phosphoglycerol tetradecanoyl + H2O <-> H+ + Glycerophosphoglycerol + Myristic acid | cytosol | 3.1.1.5 | WP_050638250.1 or WP_050638492.1 or WP_050637374.1 | -
rxn08816_c0: Lysophospholipase L1 (2-acylglycerophosphoglycerol, n-C18:1) (periplasm) | 1-Acyl-sn-glycero-3-phosphoglycerol octadec-11-enoyl + H2O <-> H+ + Glycerophosphoglycerol + octadecenoate | cytosol | 3.1.1.5 | WP_050638250.1 or WP_050638492.1 or WP_050637374.1 | -
rxn08849_c0: Lysophospholipase L2 (2-acylglycerophosphoglycerol, n-C16:1) | 2-Acyl-sn-glycero-3-phosphoglycerol hexadec-9-enoyl + H2O <-> H+ + Glycerophosphoglycerol + hexadecenoate | cytosol | 3.1.1.5 | WP_050638250.1 or WP_050638492.1 or WP_050637374.1 | -
rxn09450_c0: fatty-acid--CoA ligase (hexadecenoate), peroxisomal | ATP + CoA + hexadecenoate -> Hexadecenoyl-CoA + PPi + AMP | cytosol | - | WP_050636997.1 | -
rxn08842_c0: Lysophospholipase L2 (2-acylglycerophosphoethanolamine, n-C16:1) | 2-Acyl-sn-glycero-3-phosphoethanolamine hexadec-9-enoyl + H2O <-> H+ + Glycerophosphoethanolamine + hexadecenoate | cytosol | 3.1.1.5 | WP_050638250.1 or WP_050638492.1 or WP_050637374.1 | -
rxn08805_c0: Lysophospholipase L1 (2-acylglycerophosphoethanolamine, n-C14:1) (periplasm) | 1-Acyl-sn-glycero-3-phosphoethanolamine tetradec-7-enoyl + H2O <-> H+ + Glycerophosphoethanolamine + tetradecenoate | cytosol | 3.1.1.5 | WP_050638250.1 or WP_050638492.1 or WP_050637374.1 | -
rxn09448_c0: fatty-acid--CoA ligase (octadecenoate) | ATP + CoA + octadecenoate -> Octadecenoyl-CoA + PPi + AMP | cytosol | - | WP_050636997.1 | -
rxn08084_c0: 1-tetradecanoyl-sn-glycerol 3-phosphate O-acyltransferase (n-C14:0) | Myristoyl-ACP + 1-tetradecanoyl-sn-glycerol 3-phosphate + H+ -> ACP + 1,2-ditetradecanoyl-sn-glycerol 3-phosphate | cytosol | 2.3.1.51 | WP_050636279.1 | -
rxn08307_c0: CDP-diacylglycerol synthetase (n-C14:0) | CTP + 1,2-ditetradecanoyl-sn-glycerol 3-phosphate -> PPi + H+ + CDP-1,2-ditetradecanoylglycerol | cytosol | 2.7.7.41 | WP_050635726.1 | -
rxn05377_c0: 12-methyl-3-hydroxy-tetra-decanoyl-ACP hydro-lyase | 12-methyl-3-hydroxy-tetra-decanoyl-ACP <-> 12-methyl-trans-tetra-dec-2-enoyl-ACP + H2O | cytosol | 4.2.1.0 | WP_050636330.1 | -
rxn00816_c0: Lactose galactohydrolase | LACT + H2O <-> D-Glucose + Galactose | cytosol | 3.2.1.108, 3.2.1.23 | WP_050637338.1 or WP_050636285.1 | -
rxn08129_c0: Amylomaltase (maltohexaose) | Maltose + Maltohexaose <-> Maltoheptaose + D-Glucose | cytosol | 2.4.1.25 | WP_050635470.1 | -